Nucleotide Metabolism in an organism or community that the file does not name
Subsystem of CS_bin_18_pep (JianfengLiu1/Biohydrogen_GEMs_iMeta), a genome-scale metabolic model of an organism or community that the file does not name. It holds 23 reactions and 3 genes.
The model file names no subsystems; reactions are grouped by the subsystem or pathway that their identifiers have in BiGG, VMH, KEGG or MetaCyc, so a group may be only a fragment of its pathway.

- AMP + Inorganic triphosphate <-> ADP + Diphosphate in the cytosol. Adenylate kinase (Inorganic triphosphate) (EC 2.7.4.3), encoded by CS_bin_18_GM002165.
- AMP + Inorganic triphosphate <-> ADP + Diphosphate in the cytosol. Adenylate kinase (Inorganic triphosphate), encoded by CS_bin_18_GM002165.
- Cytidine + DTTP <-> CMP + DTDP + H+ in the cytosol. DTTP cytidine 5'-phosphotransferase, encoded by CS_bin_18_GM001952.
- ATP + Ammonium + UTP -> ADP + CTP + 2 H+ + Phosphate in the cytosol. CTP synthase  NH3 (EC 6.3.4.2), encoded by CS_bin_18_GM002067.
- ATP + Cytidine -> ADP + CMP + H+ in the cytosol. Cytidine kinase (ATP), encoded by CS_bin_18_GM001952.
- Cytidine + GTP -> CMP + GDP + H+ in the cytosol. Cytidine kinase (GTP), encoded by CS_bin_18_GM001952.
- Cytidine + DGTP <-> CMP + DGDP + H+ in the cytosol. Cytidylate kinase (dCMP,dGTP), encoded by CS_bin_18_GM001952.
- Cytidine + DATP -> CMP + DADP + H+ in the cytosol. DATP cytidine 5'-phosphotransferase, encoded by CS_bin_18_GM001952.
- DATP + Uridine -> DADP + UMP + H+ in the cytosol. DATP uridine 5'-phosphotransferase, encoded by CS_bin_18_GM001952.
- Cytidine + DCTP -> CMP + DCDP + H+ in the cytosol. DCTP cytidine 5'-phosphotransferase, encoded by CS_bin_18_GM001952.
- DGTP + Uridine -> DGDP + UMP + H+ in the cytosol. DGTP uridine 5'-phosphotransferase, encoded by CS_bin_18_GM001952.
- DTTP + Uridine -> DTDP + UMP + H+ in the cytosol. DTTP uridine 5'-phosphotransferase, encoded by CS_bin_18_GM001952.
- Cytidine + DUTP -> CMP + DUDP + H+ in the cytosol. DUTP cytidine 5'-phosphotransferase, encoded by CS_bin_18_GM001952.
- DUTP + Uridine -> DUDP + UMP + H+ in the cytosol. DUTP uridine 5'-phosphotransferase, encoded by CS_bin_18_GM001952.
- Inosine + Phosphate <-> Hypoxanthine + Alpha-D-Ribose 1-phosphate in the cytosol. Purine-nucleoside phosphorylase (Inosine), no gene assigned.
- Phosphate + Xanthosine <-> Alpha-D-Ribose 1-phosphate + Xanthine in the cytosol. Purine-nucleoside phosphorylase (Xanthosine), no gene assigned.
- ATP + Thymidine -> ADP + DTMP + H+ in the cytosol. Thymidine kinase (ATP:thymidine), no gene assigned.
- Cytidine + UTP -> CMP + UDP + H+ in the cytosol. UTP cytidine 5'-phosphotransferase, encoded by CS_bin_18_GM001952.
- DCTP + Uridine -> DCDP + UMP + H+ in the cytosol. DCTP uridine 5'-phosphotransferase, encoded by CS_bin_18_GM001952.
- Uridine + UTP -> UDP + UMP + H+ in the cytosol. UTP uridine 5'-phosphotransferase, encoded by CS_bin_18_GM001952.
- ATP + Uridine -> ADP + UMP + H+ in the cytosol. Uridine kinase (ATP:Uridine), encoded by CS_bin_18_GM001952.
- GTP + Uridine -> GDP + UMP + H+ in the cytosol. Uridine kinase (GTP:Uridine), encoded by CS_bin_18_GM001952.
- ITP + Uridine -> IDP + UMP + H+ in the cytosol. Uridine kinase (ITP:Uridine), encoded by CS_bin_18_GM001952.